AGORA2 Escherichia coli O104 H4 str 11 4632 C1: Transport, periplasmatic (part 5 of 6)
Organism: Escherichia coli O104 H4 str 11 4632 C1
1159 reactions.

reaction | equation | compartment | EC | gene rule | PMID
MOPStex: 3-(n-Morpholino)Propanesulfonic Acid diffusion extracellular to periplasm | 3-(n-Morpholino)Propanesulfonic Acid [extracellular space] <=> 3-(n-Morpholino)Propanesulfonic Acid [periplasm] | several | - | - | -
MOPSabcpp: MOPS transport via ABC system, periplasmatic | ATP [cytosol] + H2O [cytosol] + 3-(n-Morpholino)Propanesulfonic Acid [periplasm] => ADP [cytosol] + H+ [cytosol] + 3-(n-Morpholino)Propanesulfonic Acid [cytosol] + phosphate [cytosol] | several | - | - | -
MQN7tepp: Menaquinone 7 secretion, periplasmatic | Menaquinone 7 [cytosol] => Menaquinone 7 [periplasm] | several | - | - | -
MQN7tex: Menaquinone 7 diffusion extracellular to periplasm | Menaquinone 7 [extracellular space] <=> Menaquinone 7 [periplasm] | several | - | - | -
MRPHN_3GLCtex: Morphine 3-Glucuronide diffusion extracellular to periplasm | Morphine 3-Glucuronide [extracellular space] <=> Morphine 3-Glucuronide [periplasm] | several | - | - | -
MRPHN_3GLCt2pp: Glucuronate transport in via proton symport Morphine 3-Glucuronide, periplasmatic | H+ [periplasm] + Morphine 3-Glucuronide [periplasm] => H+ [cytosol] + Morphine 3-Glucuronide [cytosol] | several | - | - | -
MRPHN_6GLCtex: Morphine 6-Glucuronide diffusion extracellular to periplasm | Morphine 6-Glucuronide [extracellular space] <=> Morphine 6-Glucuronide [periplasm] | several | - | - | -
MRPHN_6GLCt2pp: Glucuronate transport in via proton symport Morphine 6-Glucuronide, periplasmatic | H+ [periplasm] + Morphine 6-Glucuronide [periplasm] => H+ [cytosol] + Morphine 6-Glucuronide [cytosol] | several | - | - | -
MRPHNtepp: beta-glucuronidase reaction product export Morphine, periplasmatic | Morphine [cytosol] => Morphine [periplasm] | several | - | - | -
MRPHNtex: Morphine diffusion extracellular to periplasm | Morphine [extracellular space] <=> Morphine [periplasm] | several | - | - | -
MSO3tex: methanesulfonate diffusion extracellular to periplasm | methanesulfonate [extracellular space] <=> methanesulfonate [periplasm] | several | - | - | -
MSO3abcpp: methanesulfonate transport via ABC system (periplasm), periplasmatic | ATP [cytosol] + H2O [cytosol] + methanesulfonate [periplasm] => ADP [cytosol] + H+ [cytosol] + methanesulfonate [cytosol] + phosphate [cytosol] | several | - | - | -
MTHFTepp: Transport of Thf, Extracellular , periplasmatic | 5-Methyltetrahydrofolate [cytosol] => 5-Methyltetrahydrofolate [periplasm] | several | - | - | -
MTZ_GLCtex: Metronidazole Beta-D-Glucuronide diffusion extracellular to periplasm | Metronidazole Beta-D-Glucuronide [extracellular space] <=> Metronidazole Beta-D-Glucuronide [periplasm] | several | - | - | -
MTZ_GLCt2pp: Glucuronate transport in via proton symport Metronidazole Beta-D-Glucuronide, periplasmatic | H+ [periplasm] + Metronidazole Beta-D-Glucuronide [periplasm] => H+ [cytosol] + Metronidazole Beta-D-Glucuronide [cytosol] | several | - | - | -
MTZtepp: beta-glucuronidase reaction product export Metronidazole, periplasmatic | Metronidazole [cytosol] => Metronidazole [periplasm] | several | - | - | -
MTZtex: Metronidazole diffusion extracellular to periplasm | Metronidazole [extracellular space] <=> Metronidazole [periplasm] | several | - | - | -
NA1tex: Sodium diffusion extracellular to periplasm | Sodium [extracellular space] <=> Sodium [periplasm] | several | - | - | -
NACt2rpp: Nicotinic acid transport by proton symport reversible, periplasmatic | H+ [cytosol] + Nicotinate [cytosol] <=> H+ [periplasm] + Nicotinate [periplasm] | several | - | - | -
NACtex: Nicotinate diffusion extracellular to periplasm | Nicotinate [extracellular space] <=> Nicotinate [periplasm] | several | - | - | -
NAt3_1pp: Sodium Proton Antiporter (H:Na Is 1:1), periplasmatic | H+ [periplasm] + Sodium [cytosol] <=> H+ [cytosol] + Sodium [periplasm] | several | - | - | -
NCAMt2rpp: Nicotinamide transport by proton symport reversible, periplasmatic | H+ [cytosol] + Nicotinamide [cytosol] <=> H+ [periplasm] + Nicotinamide [periplasm] | several | - | - | -
NCAMtex: Nicotinamide diffusion extracellular to periplasm | Nicotinamide [extracellular space] <=> Nicotinamide [periplasm] | several | - | - | -
NCHLPHNCLtex: Nitrosochloramphenicol diffusion extracellular to periplasm | Nitrosochloramphenicol [extracellular space] <=> Nitrosochloramphenicol [periplasm] | several | - | - | -
NH4tbpp: Transport of Ammonium ion, periplasmatic | Ammonium [periplasm] <=> Ammonium [cytosol] | several | - | - | -
NH4tex: Ammonium diffusion extracellular to periplasm | Ammonium [extracellular space] <=> Ammonium [periplasm] | several | - | - | -
NMNtex: NMN diffusion extracellular to periplasm | NMN [extracellular space] <=> NMN [periplasm] | several | - | - | -
NMNPpp: NMN permease, periplasmatic | NMN [periplasm] => NMN [cytosol] | several | - | - | -
NO2tex: Nitrite diffusion extracellular to periplasm | Nitrite [extracellular space] <=> Nitrite [periplasm] | several | - | - | -
NO2t2pp: nitrite transport in via proton symport, irreversible, periplasmatic | H+ [periplasm] + Nitrite [periplasm] => H+ [cytosol] + Nitrite [cytosol] | several | - | - | -
NO3t7pp: nitrate transport in via nitrite antiport, periplasmatic | Nitrite [cytosol] + Nitrate [periplasm] => Nitrite [periplasm] + Nitrate [cytosol] | several | - | - | -
NO3tex: Nitrate diffusion extracellular to periplasm | Nitrate [extracellular space] <=> Nitrate [periplasm] | several | - | - | -
NO3abcpp: nitrate transport via ABC system, periplasmatic | ATP [cytosol] + H2O [cytosol] + Nitrate [periplasm] => ADP [cytosol] + H+ [cytosol] + Nitrate [cytosol] + phosphate [cytosol] | several | 3.6.3.26 | - | -
NO3t2pp: nitrate transport in via proton symport, periplasmatic | H+ [periplasm] + Nitrate [periplasm] => H+ [cytosol] + Nitrate [cytosol] | several | - | - | -
NSLDP_M5_GLCtex: Nisoldipine (M5) Glucuronide diffusion extracellular to periplasm | Nisoldipine (M5) Glucuronide [extracellular space] <=> Nisoldipine (M5) Glucuronide [periplasm] | several | - | - | -
NSLDP_M5_GLCt2pp: Glucuronate transport in via proton symport Nisoldipine (M5) Glucuronide, periplasmatic | H+ [periplasm] + Nisoldipine (M5) Glucuronide [periplasm] => H+ [cytosol] + Nisoldipine (M5) Glucuronide [cytosol] | several | - | - | -
NSLDP_M5tepp: beta-glucuronidase reaction product export Nisoldipine (M5), periplasmatic | Nisoldipine (M5) [cytosol] => Nisoldipine (M5) [periplasm] | several | - | - | -
NSLDP_M5tex: Nisoldipine (M5) diffusion extracellular to periplasm | Nisoldipine (M5) [extracellular space] <=> Nisoldipine (M5) [periplasm] | several | - | - | -
NVERP_GLCtex: Norverapamil Glucuronide diffusion extracellular to periplasm | Norverapamil Glucuronide [extracellular space] <=> Norverapamil Glucuronide [periplasm] | several | - | - | -
NVERP_GLCt2pp: Glucuronate transport in via proton symport Norverapamil Glucuronide, periplasmatic | H+ [periplasm] + Norverapamil Glucuronide [periplasm] => H+ [cytosol] + Norverapamil Glucuronide [cytosol] | several | - | - | -
NVERPtex: Norverapamil diffusion extracellular to periplasm | Norverapamil [extracellular space] <=> Norverapamil [periplasm] | several | - | - | -
NZPtex: Nitrazepam, Benzalin, Neozepam diffusion extracellular to periplasm | Nitrazepam, Benzalin, Neozepam [extracellular space] <=> Nitrazepam, Benzalin, Neozepam [periplasm] | several | - | - | -
N_OH_PHTN_GLCtex: N-Hydroxylated Phenacetin Glucuronide diffusion extracellular to periplasm | N-Hydroxylated Phenacetin Glucuronide [extracellular space] <=> N-Hydroxylated Phenacetin Glucuronide [periplasm] | several | - | - | -
N_OH_PHTN_GLCt2pp: Glucuronate transport in via proton symport N-Hydroxylated Phenacetin Glucuronide, periplasmatic | N-Hydroxylated Phenacetin Glucuronide [periplasm] + H+ [periplasm] => N-Hydroxylated Phenacetin Glucuronide [cytosol] + H+ [cytosol] | several | - | - | -
N_OH_PHTNtepp: beta-glucuronidase reaction product export N-Hydroxylated Phenacetin, periplasmatic | N-Hydroxylated Phenacetin [cytosol] => N-Hydroxylated Phenacetin [periplasm] | several | - | - | -
N_OH_PHTNtex: N-Hydroxylated Phenacetin diffusion extracellular to periplasm | N-Hydroxylated Phenacetin [extracellular space] <=> N-Hydroxylated Phenacetin [periplasm] | several | - | - | -
O2t5ipp: O2 transport in via diffusion, periplasmatic | O2 [periplasm] => O2 [cytosol] | several | - | - | -
O2tex: O2 diffusion extracellular to periplasm | O2 [extracellular space] <=> O2 [periplasm] | several | - | - | -
OCDCAtex: octadecanoate (n-C18:0) diffusion extracellular to periplasm | octadecanoate (n-C18:0) [extracellular space] <=> octadecanoate (n-C18:0) [periplasm] | several | - | - | -
OCDCAt2pp: Octadecanoate transport via proton symport, periplasmatic | H+ [periplasm] + octadecanoate (n-C18:0) [periplasm] => H+ [cytosol] + octadecanoate (n-C18:0) [cytosol] | several | - | - | -
ODSM_EGLTMN_GLCtex: O-Desmethylepigalantamine Glucuronide diffusion extracellular to periplasm | O-Desmethylepigalantamine Glucuronide [extracellular space] <=> O-Desmethylepigalantamine Glucuronide [periplasm] | several | - | - | -
ODSM_EGLTMN_GLCt2pp: Glucuronate transport in via proton symport O-Desmethylepigalantamine Glucuronide, periplasmatic | H+ [periplasm] + O-Desmethylepigalantamine Glucuronide [periplasm] => H+ [cytosol] + O-Desmethylepigalantamine Glucuronide [cytosol] | several | - | - | -
ODSM_EGLTMNtepp: beta-glucuronidase reaction product export O-Desmethylepigalantamine, periplasmatic | O-Desmethylepigalantamine [cytosol] => O-Desmethylepigalantamine [periplasm] | several | - | - | -
ODSM_EGLTMNtex: O-Desmethylepigalantamine diffusion extracellular to periplasm | O-Desmethylepigalantamine [extracellular space] <=> O-Desmethylepigalantamine [periplasm] | several | - | - | -
ODSM_GLTMN_GLCtex: O-Desmethylgalantamine Glucuronide diffusion extracellular to periplasm | O-Desmethylgalantamine Glucuronide [extracellular space] <=> O-Desmethylgalantamine Glucuronide [periplasm] | several | - | - | -
ODSM_GLTMN_GLCt2pp: Glucuronate transport in via proton symport O-Desmethylgalantamine Glucuronide, periplasmatic | H+ [periplasm] + O-Desmethylgalantamine Glucuronide [periplasm] => H+ [cytosol] + O-Desmethylgalantamine Glucuronide [cytosol] | several | - | - | -
ODSM_GLTMNtepp: beta-glucuronidase reaction product export O-Desmethylgalantamine, periplasmatic | O-Desmethylgalantamine [cytosol] => O-Desmethylgalantamine [periplasm] | several | - | - | -
ODSM_GLTMNtex: O-Desmethylgalantamine diffusion extracellular to periplasm | O-Desmethylgalantamine [extracellular space] <=> O-Desmethylgalantamine [periplasm] | several | - | - | -
OH_ETR_GLCtex: Etravarine Monohydroxylated Glucuronide (M7) diffusion extracellular to periplasm | Etravarine Monohydroxylated Glucuronide (M7) [extracellular space] <=> Etravarine Monohydroxylated Glucuronide (M7) [periplasm] | several | - | - | -
OH_ETR_GLCt2pp: Glucuronate transport in via proton symport Etravarine Monohydroxylated Glucuronide (M7), periplasmatic | H+ [periplasm] + Etravarine Monohydroxylated Glucuronide (M7) [periplasm] => H+ [cytosol] + Etravarine Monohydroxylated Glucuronide (M7) [cytosol] | several | - | - | -
OH_ETRtepp: beta-glucuronidase reaction product export Etravarine Monohydroxylated (M1  M2  M3), periplasmatic | Etravarine Monohydroxylated (M1, M2, M3) [cytosol] => Etravarine Monohydroxylated (M1, M2, M3) [periplasm] | several | - | - | -
OH_ETRtex: Etravarine Monohydroxylated (M1, M2, M3) diffusion extracellular to periplasm | Etravarine Monohydroxylated (M1, M2, M3) [extracellular space] <=> Etravarine Monohydroxylated (M1, M2, M3) [periplasm] | several | - | - | -
OH_PBL_GLCtex: Phenobarbital O-Glucuronide diffusion extracellular to periplasm | Phenobarbital O-Glucuronide [extracellular space] <=> Phenobarbital O-Glucuronide [periplasm] | several | - | - | -
OH_PBL_GLCt2pp: Glucuronate transport in via proton symport Phenobarbital O-Glucuronide, periplasmatic | H+ [periplasm] + Phenobarbital O-Glucuronide [periplasm] => H+ [cytosol] + Phenobarbital O-Glucuronide [cytosol] | several | - | - | -
OH_PBLtepp: beta-glucuronidase reaction product export P-Hydroxyphenobarbital, periplasmatic | P-Hydroxyphenobarbital [cytosol] => P-Hydroxyphenobarbital [periplasm] | several | - | - | -
OH_PBLtex: P-Hydroxyphenobarbital diffusion extracellular to periplasm | P-Hydroxyphenobarbital [extracellular space] <=> P-Hydroxyphenobarbital [periplasm] | several | - | - | -
OXAtepp: Oxalate secretion by diffusion, periplasmatic | oxalate(2-) [cytosol] => oxalate(2-) [periplasm] | several | - | - | -
OXAtex: oxalate(2-) diffusion extracellular to periplasm | oxalate(2-) [extracellular space] <=> oxalate(2-) [periplasm] | several | - | - | -
PACtex: phenylacetate diffusion extracellular to periplasm | phenylacetate [extracellular space] <=> phenylacetate [periplasm] | several | - | - | -
PACt2rpp: phenylacetate transport in via proton symporter, periplasmatic | H+ [periplasm] + phenylacetate [periplasm] <=> H+ [cytosol] + phenylacetate [cytosol] | several | - | - | -
PBtex: Lead diffusion extracellular to periplasm | Lead [extracellular space] <=> Lead [periplasm] | several | - | - | -
PBtpp: Lead (Pb+2) ABC transporter, periplasmatic | ATP [cytosol] + H2O [cytosol] + Lead [cytosol] => ADP [cytosol] + H+ [cytosol] + Lead [periplasm] + phosphate [cytosol] | several | - | - | -
PCRESOLtex: p-Cresol diffusion extracellular to periplasm | p-Cresol [extracellular space] <=> p-Cresol [periplasm] | several | - | - | -
PCRESOLt2rpp: p-cresol transport via proton symport, periplasmatic | H+ [periplasm] + p-Cresol [periplasm] <=> H+ [cytosol] + p-Cresol [cytosol] | several | - | - | -
PHEMEtex: Protoheme diffusion extracellular to periplasm | Protoheme [extracellular space] <=> Protoheme [periplasm] | several | - | - | -
HEMEtipp: Heme transport via ABC system, periplasmatic | ATP [cytosol] + H2O [cytosol] + Protoheme [periplasm] => ADP [cytosol] + H+ [cytosol] + Protoheme [cytosol] + phosphate [cytosol] | several | - | - | -
PHE_Ltex: L-phenylalanine diffusion extracellular to periplasm | L-phenylalanine [extracellular space] <=> L-phenylalanine [periplasm] | several | - | - | -
PHEt2pp: L-phenylalanine transport via proton symport, periplasmatic | H+ [periplasm] + L-phenylalanine [periplasm] => H+ [cytosol] + L-phenylalanine [cytosol] | several | - | - | -
PHEtecpp: Transport of L-Phenylalanine  via Diffusion, periplasmatic | L-phenylalanine [periplasm] <=> L-phenylalanine [cytosol] | several | - | - | -
PHPPA_GLCtex: 3-(3-Hydroxyphenyl)Propionate Glucuronide diffusion extracellular to periplasm | 3-(3-Hydroxyphenyl)Propionate Glucuronide [extracellular space] <=> 3-(3-Hydroxyphenyl)Propionate Glucuronide [periplasm] | several | - | - | -
PHPPA_GLCt2pp: Glucuronate transport in via proton symport 3-(3-Hydroxyphenyl)Propionate Glucuronide, periplasmatic | H+ [periplasm] + 3-(3-Hydroxyphenyl)Propionate Glucuronide [periplasm] => H+ [cytosol] + 3-(3-Hydroxyphenyl)Propionate Glucuronide [cytosol] | several | - | - | -
PHPPAtepp: beta-glucuronidase reaction product export 3-(3-hydroxyphenyl)propionate, periplasmatic | p-hydroxyphenylpropionic acid [cytosol] => p-hydroxyphenylpropionic acid [periplasm] | several | - | - | -
PHPPAtex: p-hydroxyphenylpropionic acid diffusion extracellular to periplasm | p-hydroxyphenylpropionic acid [extracellular space] <=> p-hydroxyphenylpropionic acid [periplasm] | several | - | - | -
PHTN_GLCtex: Phenacetin Glucuronide diffusion extracellular to periplasm | Phenacetin Glucuronide [extracellular space] <=> Phenacetin Glucuronide [periplasm] | several | - | - | -
PHTN_GLCt2pp: Glucuronate transport in via proton symport Phenacetin Glucuronide, periplasmatic | H+ [periplasm] + Phenacetin Glucuronide [periplasm] => H+ [cytosol] + Phenacetin Glucuronide [cytosol] | several | - | - | -
PIMEtex: Pimelate diffusion extracellular to periplasm | Pimelate [extracellular space] <=> Pimelate [periplasm] | several | - | - | -
PIMEtrpp: pimelate transport via diffusion, reversible, periplasmatic | Pimelate [periplasm] <=> Pimelate [cytosol] | several | - | - | -
PIabcpp: phosphate transport via ABC system, periplasmatic | ATP [cytosol] + H2O [cytosol] + phosphate [periplasm] => ADP [cytosol] + H+ [cytosol] + 2 phosphate [cytosol] | several | - | - | -
PIt6bipp: PIt6b irreversible, periplasmatic | H+ [periplasm] + phosphate [periplasm] => H+ [cytosol] + phosphate [cytosol] | several | - | - | -
PIt7irpp: PIt7ir, periplasmatic | 3 Sodium [periplasm] + phosphate [periplasm] => 3 Sodium [cytosol] + phosphate [cytosol] | several | - | - | -
PItex: hydrogenphosphate diffusion extracellular to periplasm | phosphate [extracellular space] <=> phosphate [periplasm] | several | - | - | -
PNTO_Rtex: (R)-Pantothenate diffusion extracellular to periplasm | (R)-Pantothenate [extracellular space] <=> (R)-Pantothenate [periplasm] | several | - | - | -
PNTOt4pp: Pantothenate sodium symporter, periplasmatic | Sodium [periplasm] + (R)-Pantothenate [periplasm] => Sodium [cytosol] + (R)-Pantothenate [cytosol] | several | - | - | -
PPAt2rpp: Propionate transport via proton symport reversible, periplasmatic | H+ [cytosol] + Propionate [cytosol] <=> H+ [periplasm] + Propionate [periplasm] | several | - | - | -
PPAtex: propionate diffusion extracellular to periplasm | Propionate [extracellular space] <=> Propionate [periplasm] | several | - | - | -
PPItepp: Diphosphate exporter, periplasmatic | Diphosphate [cytosol] => Diphosphate [periplasm] | several | - | - | -
PPItex: Diphosphate diffusion extracellular to periplasm | Diphosphate [extracellular space] <=> Diphosphate [periplasm] | several | - | - | -
PPPNtex: Phenylpropanoate diffusion extracellular to periplasm | Phenylpropanoate [extracellular space] <=> Phenylpropanoate [periplasm] | several | - | - | -
PPPNt2rpp: 3-phenylpropionate transport via proton symport, reversible, periplasmatic | H+ [periplasm] + Phenylpropanoate [periplasm] <=> H+ [cytosol] + Phenylpropanoate [cytosol] | several | - | - | -
PROB_GLCtex: Probenecid Acyl Beta-D-Glucuronide diffusion extracellular to periplasm | Probenecid Acyl Beta-D-Glucuronide [extracellular space] <=> Probenecid Acyl Beta-D-Glucuronide [periplasm] | several | - | - | -
PROB_GLCt2pp: Glucuronate transport in via proton symport Probenecid Acyl Beta-D-Glucuronide, periplasmatic | H+ [periplasm] + Probenecid Acyl Beta-D-Glucuronide [periplasm] => H+ [cytosol] + Probenecid Acyl Beta-D-Glucuronide [cytosol] | several | - | - | -
PROBtepp: beta-glucuronidase reaction product export Probenecid, periplasmatic | Probenecid [cytosol] => Probenecid [periplasm] | several | - | - | -
PROBtex: Probenecid diffusion extracellular to periplasm | Probenecid [extracellular space] <=> Probenecid [periplasm] | several | - | - | -
PRONT_GLCtex: Prontosil Glucuronide diffusion extracellular to periplasm | Prontosil Glucuronide [extracellular space] <=> Prontosil Glucuronide [periplasm] | several | - | - | -
PRONT_GLCt2pp: Glucuronate transport in via proton symport Prontosil Glucuronide, periplasmatic | H+ [periplasm] + Prontosil Glucuronide [periplasm] => H+ [cytosol] + Prontosil Glucuronide [cytosol] | several | - | - | -
PRONTtepp: beta-glucuronidase reaction product export Prontosil, periplasmatic | Prontosil [cytosol] => Prontosil [periplasm] | several | - | - | -
PRONTtex: Prontosil diffusion extracellular to periplasm | Prontosil [extracellular space] <=> Prontosil [periplasm] | several | - | - | -
PROPL_GLCtex: Propranolol Glucuronide diffusion extracellular to periplasm | Propranolol Glucuronide [extracellular space] <=> Propranolol Glucuronide [periplasm] | several | - | - | -
PROPL_GLCt2pp: Glucuronate transport in via proton symport Propranolol Glucuronide, periplasmatic | H+ [periplasm] + Propranolol Glucuronide [periplasm] => H+ [cytosol] + Propranolol Glucuronide [cytosol] | several | - | - | -
PROPLtepp: beta-glucuronidase reaction product export Propranolol, periplasmatic | Propranolol [cytosol] => Propranolol [periplasm] | several | - | - | -
PROPLtex: Propranolol diffusion extracellular to periplasm | Propranolol [extracellular space] <=> Propranolol [periplasm] | several | - | - | -
PRO_Ltex: L-proline diffusion extracellular to periplasm | L-proline [extracellular space] <=> L-proline [periplasm] | several | - | - | -
PROPAT4tepp: Transport of Proline via Pat4, periplasmatic | L-proline [periplasm] <=> L-proline [cytosol] | several | - | - | -
PROabcpp: L-proline transport via ABC system, periplasmatic | ATP [cytosol] + H2O [cytosol] + L-proline [periplasm] => ADP [cytosol] + H+ [cytosol] + phosphate [cytosol] + L-proline [cytosol] | several | - | - | -
PROt2pp: L proline transport in via proton symport, periplasmatic | H+ [periplasm] + L-proline [periplasm] => H+ [cytosol] + L-proline [cytosol] | several | - | - | -
PROt4pp: Na+/Proline-L Symporter, periplasmatic | Sodium [periplasm] + L-proline [periplasm] => Sodium [cytosol] + L-proline [cytosol] | several | - | - | -
PRX_MII_GLCtex: Paroxetine Mii Glucuronide diffusion extracellular to periplasm | Paroxetine Mii Glucuronide [extracellular space] <=> Paroxetine Mii Glucuronide [periplasm] | several | - | - | -
PRX_MII_GLCt2pp: Glucuronate transport in via proton symport Paroxetine Mii Glucuronide, periplasmatic | H+ [periplasm] + Paroxetine Mii Glucuronide [periplasm] => H+ [cytosol] + Paroxetine Mii Glucuronide [cytosol] | several | - | - | -
PRX_MIItepp: beta-glucuronidase reaction product export Paroxetine Mii, periplasmatic | Paroxetine Mii [cytosol] => Paroxetine Mii [periplasm] | several | - | - | -
PRX_MIItex: Paroxetine Mii diffusion extracellular to periplasm | Paroxetine Mii [extracellular space] <=> Paroxetine Mii [periplasm] | several | - | - | -
PRX_MI_GLCtex: Paroxetine Mi Glucuronide diffusion extracellular to periplasm | Paroxetine Mi Glucuronide [extracellular space] <=> Paroxetine Mi Glucuronide [periplasm] | several | - | - | -
PRX_MI_GLCt2pp: Glucuronate transport in via proton symport Paroxetine Mi Glucuronide, periplasmatic | H+ [periplasm] + Paroxetine Mi Glucuronide [periplasm] => H+ [cytosol] + Paroxetine Mi Glucuronide [cytosol] | several | - | - | -
PRX_MItepp: beta-glucuronidase reaction product export Paroxetine Mi, periplasmatic | Paroxetine Mi [cytosol] => Paroxetine Mi [periplasm] | several | - | - | -
PRX_MItex: Paroxetine Mi diffusion extracellular to periplasm | Paroxetine Mi [extracellular space] <=> Paroxetine Mi [periplasm] | several | - | - | -
PTVSTGLUCtex: pitavastatin-glucuronide diffusion extracellular to periplasm | pitavastatin-glucuronide [extracellular space] <=> pitavastatin-glucuronide [periplasm] | several | - | - | -
PTVSTGLUCt2pp: Glucuronate transport in via proton symport pitavastatin-glucuronide, periplasmatic | H+ [periplasm] + pitavastatin-glucuronide [periplasm] => H+ [cytosol] + pitavastatin-glucuronide [cytosol] | several | - | - | -
PTVSTtepp: beta-glucuronidase reaction product export pitavastatin, periplasmatic | pitavastatin [cytosol] => pitavastatin [periplasm] | several | - | - | -
PTVSTtex: pitavastatin diffusion extracellular to periplasm | pitavastatin [extracellular space] <=> pitavastatin [periplasm] | several | - | - | -
PVSGLUCtex: pravastatin glucuronide diffusion extracellular to periplasm | pravastatin glucuronide [extracellular space] <=> pravastatin glucuronide [periplasm] | several | - | - | -
PVSGLUCt2pp: Glucuronate transport in via proton symport pravastatin glucuronide, periplasmatic | H+ [periplasm] + pravastatin glucuronide [periplasm] => H+ [cytosol] + pravastatin glucuronide [cytosol] | several | - | - | -
PVStepp: beta-glucuronidase reaction product export pravastatin, periplasmatic | pravastatin [cytosol] => pravastatin [periplasm] | several | - | - | -
PVStex: pravastatin diffusion extracellular to periplasm | pravastatin [extracellular space] <=> pravastatin [periplasm] | several | - | - | -
PYDAMtex: Pyridoxamine diffusion extracellular to periplasm | Pyridoxamine [extracellular space] <=> Pyridoxamine [periplasm] | several | - | - | -
PYDAMabcpp: Pyridoxamine transport via ECF transporter, periplasmatic | ATP [cytosol] + H2O [cytosol] + Pyridoxamine [periplasm] => ADP [cytosol] + H+ [cytosol] + phosphate [cytosol] + Pyridoxamine [cytosol] | several | - | - | -
PYDXNtex: Pyridoxine diffusion extracellular to periplasm | Pyridoxine [extracellular space] <=> Pyridoxine [periplasm] | several | - | - | -
PYDXNabcpp: Pyridoxine transport via ECF transporter, periplasmatic | ATP [cytosol] + H2O [cytosol] + Pyridoxine [periplasm] => ADP [cytosol] + H+ [cytosol] + phosphate [cytosol] + Pyridoxine [cytosol] | several | - | - | -
PYDXtex: Pyridoxal diffusion extracellular to periplasm | Pyridoxal [extracellular space] <=> Pyridoxal [periplasm] | several | - | - | -
PYDXabcpp: Pyridoxal transport via ECF transporter, periplasmatic | ATP [cytosol] + H2O [cytosol] + Pyridoxal [periplasm] => ADP [cytosol] + H+ [cytosol] + phosphate [cytosol] + Pyridoxal [cytosol] | several | - | - | -
R406_GLCtex: Lactam N-Glucuronide Of R406 diffusion extracellular to periplasm | Lactam N-Glucuronide Of R406 [extracellular space] <=> Lactam N-Glucuronide Of R406 [periplasm] | several | - | - | -
R406_GLCt2pp: Glucuronate transport in via proton symport Lactam N-Glucuronide Of R406, periplasmatic | H+ [periplasm] + Lactam N-Glucuronide Of R406 [periplasm] => H+ [cytosol] + Lactam N-Glucuronide Of R406 [cytosol] | several | - | - | -
R406tepp: beta-glucuronidase reaction product export R406, periplasmatic | R406 [cytosol] => R406 [periplasm] | several | - | - | -
R406tex: R406 diffusion extracellular to periplasm | R406 [extracellular space] <=> R406 [periplasm] | several | - | - | -
R529_GLCtex: Glucuronide R529 diffusion extracellular to periplasm | Glucuronide R529 [extracellular space] <=> Glucuronide R529 [periplasm] | several | - | - | -
R529_GLCt2pp: Glucuronate transport in via proton symport Glucuronide R529, periplasmatic | H+ [periplasm] + Glucuronide R529 [periplasm] => H+ [cytosol] + Glucuronide R529 [cytosol] | several | - | - | -
R529tepp: beta-glucuronidase reaction product export R529, periplasmatic | R529 [cytosol] => R529 [periplasm] | several | - | - | -
R529tex: R529 diffusion extracellular to periplasm | R529 [extracellular space] <=> R529 [periplasm] | several | - | - | -
R788tex: R788 (Fostamatinib) diffusion extracellular to periplasm | R788 (Fostamatinib) [extracellular space] <=> R788 (Fostamatinib) [periplasm] | several | - | - | -
REGFNB_GLCtex: regorafenib-N-?î?Ö-glucuronide diffusion extracellular to periplasm | regorafenib-N-ß-glucuronide [extracellular space] <=> regorafenib-N-ß-glucuronide [periplasm] | several | - | - | -
REGFNB_GLCt2pp: Glucuronate transport in via proton symport regorafenib-glucuronide, periplasmatic | H+ [periplasm] + regorafenib-N-ß-glucuronide [periplasm] => H+ [cytosol] + regorafenib-N-ß-glucuronide [cytosol] | several | - | - | -
REGFNBtepp: beta-glucuronidase reaction product export regorafenib, periplasmatic | Regorafenib [cytosol] => Regorafenib [periplasm] | several | - | - | -
REGFNBtex: Regorafenib diffusion extracellular to periplasm | Regorafenib [extracellular space] <=> Regorafenib [periplasm] | several | - | - | -
REP_GLCtex: Repaglinide Acyl-Beta-D-Glucuronide diffusion extracellular to periplasm | Repaglinide Acyl-Beta-D-Glucuronide [extracellular space] <=> Repaglinide Acyl-Beta-D-Glucuronide [periplasm] | several | - | - | -
REP_GLCt2pp: Glucuronate transport in via proton symport Repaglinide Acyl-Beta-D-Glucuronide, periplasmatic | H+ [periplasm] + Repaglinide Acyl-Beta-D-Glucuronide [periplasm] => H+ [cytosol] + Repaglinide Acyl-Beta-D-Glucuronide [cytosol] | several | - | - | -
REPtepp: beta-glucuronidase reaction product export Repaglinide, periplasmatic | Repaglinide [cytosol] => Repaglinide [periplasm] | several | - | - | -
REPtex: Repaglinide diffusion extracellular to periplasm | Repaglinide [extracellular space] <=> Repaglinide [periplasm] | several | - | - | -
RIBFLVtex: Riboflavin diffusion extracellular to periplasm | Riboflavin [extracellular space] <=> Riboflavin [periplasm] | several | - | - | -
RIBFLVt2rpp: riboflavin transport in via proton symport reversible, periplasmatic | H+ [periplasm] + Riboflavin [periplasm] <=> H+ [cytosol] + Riboflavin [cytosol] | several | - | - | -
RIB_Dtex: D-ribose diffusion extracellular to periplasm | D-ribose [extracellular space] <=> D-ribose [periplasm] | several | - | - | -
RIBabcpp: D-ribose transport via ABC system, periplasmatic | ATP [cytosol] + H2O [cytosol] + D-ribose [periplasm] => ADP [cytosol] + H+ [cytosol] + phosphate [cytosol] + D-ribose [cytosol] | several | 3.6.3.17 | - | -
RIBABCtepp: D-ribose transport out via ABC system, periplasmatic | ATP [cytosol] + H2O [cytosol] + D-ribose [cytosol] => ADP [cytosol] + H+ [cytosol] + phosphate [cytosol] + D-ribose [periplasm] | several | - | - | -
RMNtex: L-Rhamnose diffusion extracellular to periplasm | L-Rhamnose [extracellular space] <=> L-Rhamnose [periplasm] | several | - | - | -
RMNt2pp: L-rhamnose transport via proton symport, periplasmatic | H+ [periplasm] + L-Rhamnose [periplasm] <=> H+ [cytosol] + L-Rhamnose [cytosol] | several | - | - | -
RPN_104557_CB_GLCtex: SKF 104557 Carbamyl Glucuronide diffusion extracellular to periplasm | SKF 104557 Carbamyl Glucuronide [extracellular space] <=> SKF 104557 Carbamyl Glucuronide [periplasm] | several | - | - | -
RPN_104557_CB_GLCt2pp: Glucuronate transport in via proton symport SKF 104557 Carbamyl Glucuronide, periplasmatic | H+ [periplasm] + SKF 104557 Carbamyl Glucuronide [periplasm] => H+ [cytosol] + SKF 104557 Carbamyl Glucuronide [cytosol] | several | - | - | -
RPN_104557tepp: beta-glucuronidase reaction product export SKF 104557  (N-Despropyl Ropinirole), periplasmatic | SKF 104557 (N-Despropyl Ropinirole) [cytosol] => SKF 104557 (N-Despropyl Ropinirole) [periplasm] | several | - | - | -
RPN_104557tex: SKF 104557  (N-Despropyl Ropinirole) diffusion extracellular to periplasm | SKF 104557 (N-Despropyl Ropinirole) [extracellular space] <=> SKF 104557 (N-Despropyl Ropinirole) [periplasm] | several | - | - | -
RPN_96990_GLCtex: SKF 96990 Glucuronide diffusion extracellular to periplasm | SKF 96990 Glucuronide [extracellular space] <=> SKF 96990 Glucuronide [periplasm] | several | - | - | -
RPN_96990_GLCt2pp: Glucuronate transport in via proton symport SKF 96990 Glucuronide, periplasmatic | H+ [periplasm] + SKF 96990 Glucuronide [periplasm] => H+ [cytosol] + SKF 96990 Glucuronide [cytosol] | several | - | - | -
RPN_96990tepp: beta-glucuronidase reaction product export SKF 96990, periplasmatic | SKF 96990 [cytosol] => SKF 96990 [periplasm] | several | - | - | -
RPN_96990tex: SKF 96990 diffusion extracellular to periplasm | SKF 96990 [extracellular space] <=> SKF 96990 [periplasm] | several | - | - | -
RPN_OH_GLCtex: SKF 89124 Glucuronide diffusion extracellular to periplasm | SKF 89124 Glucuronide [extracellular space] <=> SKF 89124 Glucuronide [periplasm] | several | - | - | -
RPN_OH_GLCt2pp: Glucuronate transport in via proton symport SKF 89124 Glucuronide, periplasmatic | H+ [periplasm] + SKF 89124 Glucuronide [periplasm] => H+ [cytosol] + SKF 89124 Glucuronide [cytosol] | several | - | - | -
RPN_OHtepp: beta-glucuronidase reaction product export Hydroxy Ropinirole, periplasmatic | Hydroxy Ropinirole [cytosol] => Hydroxy Ropinirole [periplasm] | several | - | - | -
RPN_OHtex: Hydroxy Ropinirole diffusion extracellular to periplasm | Hydroxy Ropinirole [extracellular space] <=> Hydroxy Ropinirole [periplasm] | several | - | - | -
RSVGLUCtex: rosuvastatin-glucuronide diffusion extracellular to periplasm | rosuvastatin-glucuronide [extracellular space] <=> rosuvastatin-glucuronide [periplasm] | several | - | - | -
RSVGLUCt2pp: Glucuronate transport in via proton symport rosuvastatin-glucuronide, periplasmatic | H+ [periplasm] + rosuvastatin-glucuronide [periplasm] => H+ [cytosol] + rosuvastatin-glucuronide [cytosol] | several | - | - | -
RSVtepp: beta-glucuronidase reaction product export rosuvastatin, periplasmatic | rosuvastatin [cytosol] => rosuvastatin [periplasm] | several | - | - | -
RSVtex: rosuvastatin diffusion extracellular to periplasm | rosuvastatin [extracellular space] <=> rosuvastatin [periplasm] | several | - | - | -
R_6OH_WARF_GLCtex: R-6-Hydroxywarfarin Glucuronate diffusion extracellular to periplasm | R-6-Hydroxywarfarin Glucuronate [extracellular space] <=> R-6-Hydroxywarfarin Glucuronate [periplasm] | several | - | - | -
R_6OH_WARF_GLCt2pp: Glucuronate transport in via proton symport R-6-Hydroxywarfarin Glucuronate, periplasmatic | R-6-Hydroxywarfarin Glucuronate [periplasm] + H+ [periplasm] => R-6-Hydroxywarfarin Glucuronate [cytosol] + H+ [cytosol] | several | - | - | -
R_6OH_WARFtepp: beta-glucuronidase reaction product export R-6-Hydroxywarfarin, periplasmatic | R-6-Hydroxywarfarin [cytosol] => R-6-Hydroxywarfarin [periplasm] | several | - | - | -
R_6OH_WARFtex: R-6-Hydroxywarfarin diffusion extracellular to periplasm | R-6-Hydroxywarfarin [extracellular space] <=> R-6-Hydroxywarfarin [periplasm] | several | - | - | -
R_7OH_WARF_GLCtex: R-7-Hydroxy Warfarin Glucuronate diffusion extracellular to periplasm | R-7-Hydroxy Warfarin Glucuronate [extracellular space] <=> R-7-Hydroxy Warfarin Glucuronate [periplasm] | several | - | - | -
R_7OH_WARF_GLCt2pp: Glucuronate transport in via proton symport R-7-Hydroxy Warfarin Glucuronate, periplasmatic | R-7-Hydroxy Warfarin Glucuronate [periplasm] + H+ [periplasm] => R-7-Hydroxy Warfarin Glucuronate [cytosol] + H+ [cytosol] | several | - | - | -
R_7OH_WARFtepp: beta-glucuronidase reaction product export R-7-Hydroxywarfarin, periplasmatic | R-7-Hydroxywarfarin [cytosol] => R-7-Hydroxywarfarin [periplasm] | several | - | - | -
R_7OH_WARFtex: R-7-Hydroxywarfarin diffusion extracellular to periplasm | R-7-Hydroxywarfarin [extracellular space] <=> R-7-Hydroxywarfarin [periplasm] | several | - | - | -
R_8OH_WARF_GLCtex: R-8-Hydroxywarfarin Glucuronate diffusion extracellular to periplasm | R-8-Hydroxywarfarin Glucuronate [extracellular space] <=> R-8-Hydroxywarfarin Glucuronate [periplasm] | several | - | - | -
R_8OH_WARF_GLCt2pp: Glucuronate transport in via proton symport R-8-Hydroxywarfarin Glucuronate, periplasmatic | R-8-Hydroxywarfarin Glucuronate [periplasm] + H+ [periplasm] => R-8-Hydroxywarfarin Glucuronate [cytosol] + H+ [cytosol] | several | - | - | -
R_8OH_WARFtepp: beta-glucuronidase reaction product export R-8-Hydroxywarfarin, periplasmatic | R-8-Hydroxywarfarin [cytosol] => R-8-Hydroxywarfarin [periplasm] | several | - | - | -
R_8OH_WARFtex: R-8-Hydroxywarfarin diffusion extracellular to periplasm | R-8-Hydroxywarfarin [extracellular space] <=> R-8-Hydroxywarfarin [periplasm] | several | - | - | -
SALCNtex: Salicin diffusion extracellular to periplasm | Salicin [extracellular space] <=> Salicin [periplasm] | several | - | - | -
SALCptspp: salicin transport via PEP:Pyr PTS, periplasmatic | Phosphoenolpyruvate [cytosol] + Salicin [periplasm] => Pyruvate [cytosol] + Salicin 6-phosphate [cytosol] | several | - | - | -
SBT_Dtex: D-glucitol diffusion extracellular to periplasm | D-glucitol [extracellular space] <=> D-glucitol [periplasm] | several | - | - | -
SBTptspp: D sorbitol transport via PEPPyr PTS, periplasmatic | Phosphoenolpyruvate [cytosol] + D-glucitol [periplasm] => Pyruvate [cytosol] + D-Sorbitol 6-phosphate [cytosol] | several | - | - | -
SB_611855tepp: beta-glucuronidase reaction product export Sb-611855 (Intermediate Of M3), periplasmatic | Sb-611855 (Intermediate Of M3) [cytosol] => Sb-611855 (Intermediate Of M3) [periplasm] | several | - | - | -
SB_611855tex: Sb-611855 (Intermediate Of M3) diffusion extracellular to periplasm | Sb-611855 (Intermediate Of M3) [extracellular space] <=> Sb-611855 (Intermediate Of M3) [periplasm] | several | - | - | -
SB_Ytepp: beta-glucuronidase reaction product export Sb_Y (Intermediate Of M4), periplasmatic | Sb_Y (Intermediate Of M4) [cytosol] => Sb_Y (Intermediate Of M4) [periplasm] | several | - | - | -
SB_Ytex: Sb_Y (Intermediate Of M4) diffusion extracellular to periplasm | Sb_Y (Intermediate Of M4) [extracellular space] <=> Sb_Y (Intermediate Of M4) [periplasm] | several | - | - | -
SCH_488128tex: SCH 488128 diffusion extracellular to periplasm | SCH 488128 [extracellular space] <=> SCH 488128 [periplasm] | several | - | - | -
SCH_488128t2pp: Glucuronate transport in via proton symport SCH 488128, periplasmatic | H+ [periplasm] + SCH 488128 [periplasm] => H+ [cytosol] + SCH 488128 [cytosol] | several | - | - | -
SCH_57871_GLCtex: SCH 57871 Glucuronide diffusion extracellular to periplasm | SCH 57871 Glucuronide [extracellular space] <=> SCH 57871 Glucuronide [periplasm] | several | - | - | -
SCH_57871_GLCt2pp: Glucuronate transport in via proton symport SCH 57871 Glucuronide, periplasmatic | H+ [periplasm] + SCH 57871 Glucuronide [periplasm] => H+ [cytosol] + SCH 57871 Glucuronide [cytosol] | several | - | - | -